# Cardiolipin Biosynthesis CL(10:0/a-13:0/21:0/23:0) (SMP0179313)

Organism: Homo sapiens
Category: Metabolic

## Summary
Cardiolipin (CL) is an important component of the inner mitochondrial membrane where it constitutes about 20% of the total lipid composition. It is essential for the optimal function of numerous enzymes that are involved in mitochondrial energy metabolism (Wikipedia). Cardiolipin biosynthesis occurs mainly in the mitochondria, but there also exists an alternative synthesis route for CDP-diacylglycerol that takes place in the endoplasmic reticulum. This second route may supplement this pathway. All membrane-localized enzymes are coloured dark green in the image. First, dihydroxyacetone phosphate (or glycerone phosphate) from glycolysis is used by the cytosolic enzyme glycerol-3-phosphate dehydrogenase [NAD(+)] to synthesize sn-glycerol 3-phosphate. Second, the mitochondrial outer membrane enzyme glycerol-3-phosphate acyltransferase esterifies an acyl-group to the sn-1 position of sn-glycerol 3-phosphate to form 1-acyl-sn-glycerol 3-phosphate (lysophosphatidic acid or LPA). Third, the enzyme 1-acyl-sn-glycerol-3-phosphate acyltransferase converts LPA into phosphatidic acid (PA or 1,2-diacyl-sn-glycerol 3-phosphate) by esterifying an acyl-group to the sn-2 position of the glycerol backbone. PA is then transferred to the inner mitochondrial membrane to continue cardiolipin synthesis. Fourth, magnesium-dependent phosphatidate cytidylyltransferase catalyzes the conversion of PA into CDP-diacylglycerol. Fifth, CDP-diacylglycerol--glycerol-3-phosphate 3-phosphatidyltransferase synthesizes phosphatidylglycerophosphate (PGP). Sixth, phosphatidylglycerophosphatase and protein-tyrosine phosphatase dephosphorylates PGP to form phosphatidylglycerol (PG). Last, cardiolipin synthase catalyzes the synthesis of cardiolipin by transferring a phosphatidyl group from a second CDP-diacylglycerol to PG. It requires a divalent metal cation cofactor.

## References
PMID 16678169, PMID 21173190, PMID 22409430, PMID 16460752, PMID 24549054, PMID 7772607, PMID 14702039, PMID 17974005